One subsystem of Morganella_morganii_subsp_morganii_KT (opencobra/cobratoolbox), a genome-scale metabolic model of Morganella morganii: 3 reactions and 5 genes.

- 2 proton + 2 superoxide → Hydrogen peroxide + O2 in the cytosol. Superoxide Dismutase (EC 1.15.1.1), encoded by g.24411.CDS.2305 or g.24411.CDS.847 or g.24411.CDS.187.
- Hydrogen peroxide + Reduced thioredoxin → 2 Water + Oxidized thioredoxin in the cytosol. hydrogen peroxide reductase (thioredoxin) (EC 1.11.1.15, 1.11.1.16), encoded by g.24411.CDS.902.
- 2 Hydrogen peroxide → 2 Water + O2 in the cytosol. Hydrogen-Peroxide:Hydrogen-Peroxide Oxidoreductase Ec:1.11.1.6, encoded by g.24411.CDS.460 or g.24411.CDS.460.

Genes: g.24411.CDS.2305, g.24411.CDS.847, g.24411.CDS.187, g.24411.CDS.902, g.24411.CDS.460

Subsystem: ROS detoxification